Metabolic pathways - Vibrio gazogenes (part 5 of 9)
KEGG pathway vga01100
Organism: Vibrio gazogenes (Prokaryotes > Bacteria > other Gammaproteobacteria > Vibrio)
Projected from a reference pathway through KEGG orthologs, so not all of it need apply to this organism.

Serine biosynthesis, glycerate-3P => serine (module M00020, complete in this genome)
3. O-Phospho-L-serine <=> L-Serine. O-Phospho-L-serine + H2O <=> L-Serine + Orthophosphate (R00582, EC 3.1.3.3). Catalysed by phosphoserine phosphatase: BSQ33_00605, BSQ33_05075.

Phenylalanine biosynthesis, chorismate => phenylpyruvate => phenylalanine (module M00024, complete in this genome)
1. Chorismate <=> Prephenate (R01715, EC 5.4.99.5). Catalysed by chorismate mutase / prephenate dehydratase: BSQ33_12260; chorismate mutase / prephenate dehydrogenase: tyrA (BSQ33_12210).
2. Prephenate <=> Phenylpyruvate. Prephenate <=> Phenylpyruvate + H2O + CO2 (R01373, EC 4.2.1.51, 4.2.1.91). Catalysed by cyclohexadienyl dehydratase: BSQ33_20590; prephenate dehydratase: BSQ33_18515; chorismate mutase / prephenate dehydratase: BSQ33_12260.
3. Phenylpyruvate <=> L-Phenylalanine. L-Phenylalanine + 2-Oxoglutarate <=> Phenylpyruvate + L-Glutamate (R00694, EC 2.6.1.57, 2.6.1.9). Catalysed by histidinol-phosphate aminotransferase: BSQ33_02640; aromatic-amino-acid transaminase: BSQ33_01930, BSQ33_21150.

Tyrosine biosynthesis, chorismate => HPP => tyrosine (module M00025, complete in this genome)
1. Chorismate <=> Prephenate. Reaction R01715 (BSQ33_12260, tyrA), as in step 1 of module M00024.
2. Prephenate <=> 3-(4-Hydroxyphenyl)pyruvate. Prephenate + NAD+ <=> 3-(4-Hydroxyphenyl)pyruvate + CO2 + NADH + H+ (R01728, EC 1.3.1.12). Catalysed by chorismate mutase / prephenate dehydrogenase: tyrA.
3. 3-(4-Hydroxyphenyl)pyruvate <=> L-Tyrosine. L-Tyrosine + 2-Oxoglutarate <=> 3-(4-Hydroxyphenyl)pyruvate + L-Glutamate (R00734, EC 2.6.1.57, 2.6.1.9). Catalysed by histidinol-phosphate aminotransferase: BSQ33_02640; aromatic-amino-acid transaminase: BSQ33_01930, BSQ33_21150.

Proline biosynthesis, glutamate => proline (module M00015, complete in this genome)
1. L-Glutamate <=> L-Glutamyl 5-phosphate. ATP + L-Glutamate <=> ADP + L-Glutamyl 5-phosphate (R00239, EC 2.7.2.11). Catalysed by glutamate 5-kinase: BSQ33_04830.
2. L-Glutamyl 5-phosphate <=> L-Glutamate 5-semialdehyde. L-Glutamate 5-semialdehyde + Orthophosphate + NADP+ <=> L-Glutamyl 5-phosphate + NADPH + H+ (R03313, EC 1.2.1.41). Catalysed by glutamate-5-semialdehyde dehydrogenase: BSQ33_04825.
3. L-Glutamate 5-semialdehyde <=> (S)-1-Pyrroline-5-carboxylate. L-Glutamate 5-semialdehyde <=> (S)-1-Pyrroline-5-carboxylate + H2O (R03314). Non-enzymatic.
4. (S)-1-Pyrroline-5-carboxylate <=> L-Proline. L-Proline + NADP+ <=> (S)-1-Pyrroline-5-carboxylate + NADPH + H+ (R01251, EC 1.5.1.2). Catalysed by pyrroline-5-carboxylate reductase: BSQ33_00375, BSQ33_06200.

Betaine biosynthesis, choline => betaine (module M00555, complete in this genome)
1. Choline <=> Betaine aldehyde. Choline + Acceptor <=> Betaine aldehyde + Reduced acceptor (R01025, EC 1.1.99.1). Catalysed by choline dehydrogenase: BSQ33_08615.
2. Betaine aldehyde <=> Betaine. Betaine aldehyde + NAD+ + H2O <=> Betaine + NADH + 2 H+ (R02565, EC 1.2.1.8). Catalysed by betaine-aldehyde dehydrogenase: BSQ33_08610. Alternatively: Betaine aldehyde + NADP+ + H2O <=> Betaine + NADPH + 2 H+ (R02566, EC 1.2.1.8). Catalysed by betaine-aldehyde dehydrogenase: BSQ33_08610.

Phosphatidylethanolamine (PE) biosynthesis, PA => PS => PE (module M00093, complete in this genome)
1. Phosphatidate <=> CDP-diacylglycerol. CTP + Phosphatidate <=> Diphosphate + CDP-diacylglycerol (R01799, EC 2.7.7.41). Catalysed by phosphatidate cytidylyltransferase: BSQ33_04740.
2. CDP-diacylglycerol <=> Phosphatidylserine. CDP-diacylglycerol + L-Serine <=> CMP + Phosphatidylserine (R01800, EC 2.7.8.8). Catalysed by CDP-diacylglycerol---serine O-phosphatidyltransferase: pssA (BSQ33_07335).
3. Phosphatidylserine <=> Phosphatidylethanolamine. Phosphatidylserine <=> Phosphatidylethanolamine + CO2 (R02055, EC 4.1.1.65). Catalysed by phosphatidylserine decarboxylase: BSQ33_07190.

UDP-QuiNAc biosynthesis, UDP-GlcNAc => UDP-QuiNAc (module M01009, complete in this genome)
1. UDP-N-acetyl-alpha-D-glucosamine <=> UDP-2-acetamido-4-dehydro-2,6-dideoxyglucose. UDP-N-acetyl-alpha-D-glucosamine <=> UDP-2-acetamido-4-dehydro-2,6-dideoxyglucose + H2O (R10266, EC 4.2.1.135). Catalysed by UDP-N-acetylglucosamine 4,6-dehydratase: BSQ33_09780.
2. UDP-2-acetamido-4-dehydro-2,6-dideoxyglucose <=> UDP-2-acetamido-2,6-dideoxy-alpha-D-glucose. UDP-2-acetamido-4-dehydro-2,6-dideoxyglucose + NADPH + H+ <=> UDP-2-acetamido-2,6-dideoxy-alpha-D-glucose + NADP+ (R12556, EC 1.1.1.426). Catalysed by UDP-N-acetyl-alpha-D-quinovosamine dehydrogenase: BSQ33_09785. Alternatively: UDP-2-acetamido-4-dehydro-2,6-dideoxyglucose + NADH + H+ <=> UDP-2-acetamido-2,6-dideoxy-alpha-D-glucose + NAD+ (R12760, EC 1.1.1.426). Catalysed by UDP-N-acetyl-alpha-D-quinovosamine dehydrogenase: BSQ33_09785.

GDP-Man biosynthesis, Fru-6P => GDP-Man (module M01000, complete in this genome)
1. D-Fructose 6-phosphate <=> D-Mannose 6-phosphate. D-Mannose 6-phosphate <=> D-Fructose 6-phosphate (R00772, EC 5.3.1.8). Catalysed by mannose-6-phosphate isomerase: BSQ33_07525.
2. D-Mannose 6-phosphate <=> D-Mannose 1-phosphate (R01818, EC 5.4.2.8). Catalysed by phosphomannomutase: BSQ33_09910, BSQ33_20525.
3. D-Mannose 1-phosphate <=> GDP-mannose. GTP + D-Mannose 1-phosphate <=> Diphosphate + GDP-mannose (R00885, EC 2.7.7.13). Catalysed by mannose-1-phosphate guanylyltransferase: BSQ33_09905.

Cysteine biosynthesis, serine => cysteine (module M00021, complete in this genome)
1. L-Serine <=> O-Acetyl-L-serine. L-Serine + Acetyl-CoA <=> O-Acetyl-L-serine + CoA (R00586, EC 2.3.1.30). Catalysed by serine O-acetyltransferase: BSQ33_03345, BSQ33_10260, BSQ33_11960.
2. O-Acetyl-L-serine + Hydrogen sulfide <=> L-Cysteine. O-Acetyl-L-serine + Hydrogen sulfide <=> L-Cysteine + Acetate (R00897, EC 2.5.1.47). Catalysed by cysteine synthase: BSQ33_03335, BSQ33_13695.

Glutathione biosynthesis, glutamate => glutathione (module M00118, complete in this genome)
1. L-Glutamate <=> gamma-L-Glutamyl-L-cysteine. ATP + L-Glutamate + L-Cysteine <=> ADP + Orthophosphate + gamma-L-Glutamyl-L-cysteine (R00894, EC 6.3.2.2). Catalysed by glutamate---cysteine ligase: BSQ33_05470.
2. gamma-L-Glutamyl-L-cysteine <=> Glutathione. ATP + gamma-L-Glutamyl-L-cysteine + Glycine <=> ADP + Orthophosphate + Glutathione (R00497, EC 6.3.2.3). Catalysed by glutathione synthase: BSQ33_06175.

Phosphate acetyltransferase-acetate kinase pathway, acetyl-CoA => acetate (module M00579, complete in this genome)
1. Acetyl-CoA <=> Acetyl phosphate. Acetyl-CoA + Orthophosphate <=> CoA + Acetyl phosphate (R00230, EC 2.3.1.8). Catalysed by phosphate acetyltransferase: BSQ33_02875.
2. Acetyl phosphate <=> Acetate. ATP + Acetate <=> ADP + Acetyl phosphate (R00315, EC 2.7.2.1). Catalysed by acetate kinase: BSQ33_02870, BSQ33_16550.

Proline degradation, proline => glutamate (module M00970, complete in this genome)
1. L-Proline <=> (S)-1-Pyrroline-5-carboxylate. L-Proline + Quinone <=> (S)-1-Pyrroline-5-carboxylate + Hydroquinone (R01253, EC 1.5.5.2). Catalysed by RHH-type transcriptional regulator, proline utilization regulon repressor / proline dehydrogenase / delta 1-pyrroline-5-carboxylate dehydrogenase: BSQ33_20310.
2. (S)-1-Pyrroline-5-carboxylate <=> L-Glutamate 5-semialdehyde. L-Glutamate 5-semialdehyde <=> (S)-1-Pyrroline-5-carboxylate + H2O (R03314). Non-enzymatic.
3. L-Glutamate 5-semialdehyde <=> L-Glutamate. L-Glutamate 5-semialdehyde + NADP+ + H2O <=> L-Glutamate + NADPH + H+ (R13148, EC 1.2.1.88). Catalysed by RHH-type transcriptional regulator, proline utilization regulon repressor / proline dehydrogenase / delta 1-pyrroline-5-carboxylate dehydrogenase: BSQ33_20310.

GDP-L-Fuc biosynthesis, GDP-Man => GDP-L-Fuc (module M01016, complete in this genome)
1. GDP-mannose <=> GDP-4-dehydro-6-deoxy-D-mannose. GDP-mannose <=> GDP-4-dehydro-6-deoxy-D-mannose + H2O (R00888, EC 4.2.1.47). Catalysed by GDPmannose 4,6-dehydratase: BSQ33_09875.
2. GDP-4-dehydro-6-deoxy-D-mannose <=> GDP-L-fucose. GDP-L-fucose + NADP+ <=> GDP-4-dehydro-6-deoxy-D-mannose + NADPH + H+ (R05692, EC 1.1.1.271). Catalysed by GDP-L-fucose synthase: BSQ33_09880.

Reductive pentose phosphate cycle (Calvin cycle) (module M00165, partly present)
1. CO2 + D-Ribulose 1,5-bisphosphate <=> 3-Phospho-D-glycerate. Reaction R00024. No gene is listed for this step.
2. 3-Phospho-D-glycerate <=> 3-Phospho-D-glyceroyl phosphate. Reaction R01512 (BSQ33_06145), as in step 7 of module M00001.
3. 3-Phospho-D-glyceroyl phosphate <=> D-Glyceraldehyde 3-phosphate. Reaction R01061 (BSQ33_14520, BSQ33_17495), as in step 6 of module M00001.
4. D-Glyceraldehyde 3-phosphate <=> Glycerone phosphate. Reaction R01015 (BSQ33_10175), as in step 5 of module M00001.
5. D-Glyceraldehyde 3-phosphate + Glycerone phosphate <=> D-Fructose 1,6-bisphosphate. Reaction R01068 (BSQ33_06140, BSQ33_13145), as in step 4 of module M00001.
6. D-Fructose 1,6-bisphosphate <=> D-Fructose 6-phosphate. Reaction R00762 (BSQ33_10090, BSQ33_10825), as in step 8 of module M00003.
7. D-Fructose 6-phosphate + D-Glyceraldehyde 3-phosphate <=> D-Erythrose 4-phosphate + D-Xylulose 5-phosphate. Reaction R01067 (BSQ33_06155, BSQ33_17585), as in step 8 of module M00004.
8. D-Erythrose 4-phosphate + Glycerone phosphate <=> Sedoheptulose 1,7-bisphosphate. Sedoheptulose 1,7-bisphosphate <=> Glycerone phosphate + D-Erythrose 4-phosphate (R01829, EC 4.1.2.13). Catalysed by fructose-bisphosphate aldolase, class II: BSQ33_06140, BSQ33_13145.
9. From the product of step 7: D-Erythrose 4-phosphate + D-Fructose 6-phosphate <=> Sedoheptulose 7-phosphate + D-Glyceraldehyde 3-phosphate. Reaction R08575 (BSQ33_17580), as in step 7 of module M00004.
10. From the product of step 8: Sedoheptulose 1,7-bisphosphate <=> Sedoheptulose 7-phosphate. Reaction R01845. No gene is listed for this step.
11. Sedoheptulose 7-phosphate + D-Glyceraldehyde 3-phosphate <=> D-Ribose 5-phosphate + D-Xylulose 5-phosphate. Reaction R01641 (BSQ33_06155, BSQ33_17585), as in step 6 of module M00004.
12. D-Ribose 5-phosphate <=> D-Ribulose 5-phosphate. Reaction R01056 (BSQ33_11240), as in step 5 of module M00004.
13. From the product of step 11: D-Xylulose 5-phosphate <=> D-Ribulose 5-phosphate. Reaction R01529 (BSQ33_10365), as in step 4 of module M00004.
14. D-Ribulose 5-phosphate <=> D-Ribulose 1,5-bisphosphate. ATP + D-Ribulose 5-phosphate <=> ADP + D-Ribulose 1,5-bisphosphate (R01523, EC 2.7.1.19). Catalysed by phosphoribulokinase: BSQ33_10505.

Reductive citrate cycle (Arnon-Buchanan cycle) (module M00173, partly present)
1. Acetyl-CoA <=> Pyruvate. Reaction R01196 or R10866. No gene is listed for this step.
2. Pyruvate <=> Phosphoenolpyruvate. ATP + Pyruvate + H2O <=> AMP + Phosphoenolpyruvate + Orthophosphate (R00199, EC 2.7.9.2). Catalysed by pyruvate, water dikinase: BSQ33_14420.
3. Phosphoenolpyruvate <=> Oxaloacetate. Orthophosphate + Oxaloacetate <=> H2O + Phosphoenolpyruvate + CO2 (R00345, EC 4.1.1.31). Catalysed by phosphoenolpyruvate carboxylase: BSQ33_10270.
4. Oxaloacetate <=> (S)-Malate. Reaction R00342 (BSQ33_06520), as in step 10 of module M00009.
5. (S)-Malate <=> Fumarate. Reaction R01082 (BSQ33_01525, aspA), as in step 9 of module M00009.
6. Fumarate <=> Succinate. Reaction R02164 (BSQ33_03925, sdhB, BSQ33_03935, BSQ33_03930, BSQ33_10235, BSQ33_14395, BSQ33_10230, BSQ33_14390, BSQ33_10225, BSQ33_14385, BSQ33_10220, BSQ33_14380), as in step 8 of module M00009.
7. Succinate <=> Succinyl-CoA. Reaction R00405 (BSQ33_03900, BSQ33_03905), as in step 7 of module M00009.
8. Succinyl-CoA <=> 2-Oxoglutarate. Reaction R01197. No gene is listed for this step.
9. 2-Oxoglutarate <=> Isocitrate. Reaction R00267 (BSQ33_02605), as in step 3 of module M00009.
10. Isocitrate <=> cis-Aconitate. Reaction R01900 (BSQ33_11730, BSQ33_15295), as in step 2 of module M00009.
11. cis-Aconitate <=> Citrate. Reaction R01325 (BSQ33_11730, BSQ33_15295), as in step 2 of module M00009.
12. Citrate <=> (3S)-Citryl-CoA. Reaction R01322. No gene is listed for this step.
13. (3S)-Citryl-CoA <=> Oxaloacetate + Acetyl-CoA. Reaction R00354. No gene is listed for this step.

C5 isoprenoid biosynthesis, non-mevalonate pathway (module M00096, partly present)
1. D-Glyceraldehyde 3-phosphate + Pyruvate <=> 1-Deoxy-D-xylulose 5-phosphate. Pyruvate + D-Glyceraldehyde 3-phosphate <=> 1-Deoxy-D-xylulose 5-phosphate + CO2 (R05636, EC 2.2.1.7). Catalysed by 1-deoxy-D-xylulose-5-phosphate synthase: BSQ33_13430.
2. 1-Deoxy-D-xylulose 5-phosphate <=> 2-C-Methyl-D-erythritol 4-phosphate. 2-C-Methyl-D-erythritol 4-phosphate + NADP+ <=> 1-Deoxy-D-xylulose 5-phosphate + NADPH + H+ (R05688, EC 1.1.1.267). Catalysed by 1-deoxy-D-xylulose-5-phosphate reductoisomerase: BSQ33_04735.
3. 2-C-Methyl-D-erythritol 4-phosphate <=> 4-(Cytidine 5'-diphospho)-2-C-methyl-D-erythritol. 2-C-Methyl-D-erythritol 4-phosphate + CTP <=> 4-(Cytidine 5'-diphospho)-2-C-methyl-D-erythritol + Diphosphate (R05633, EC 2.7.7.60). Catalysed by 2-C-methyl-D-erythritol 4-phosphate cytidylyltransferase: BSQ33_05710.
4. 4-(Cytidine 5'-diphospho)-2-C-methyl-D-erythritol <=> 2-Phospho-4-(cytidine 5'-diphospho)-2-C-methyl-D-erythritol. 4-(Cytidine 5'-diphospho)-2-C-methyl-D-erythritol + ATP <=> 2-Phospho-4-(cytidine 5'-diphospho)-2-C-methyl-D-erythritol + ADP (R05634, EC 2.7.1.148). Catalysed by 4-diphosphocytidyl-2-C-methyl-D-erythritol kinase: BSQ33_04335.
5. 2-Phospho-4-(cytidine 5'-diphospho)-2-C-methyl-D-erythritol <=> 2-C-Methyl-D-erythritol 2,4-cyclodiphosphate. 2-Phospho-4-(cytidine 5'-diphospho)-2-C-methyl-D-erythritol <=> 2-C-Methyl-D-erythritol 2,4-cyclodiphosphate + CMP (R05637, EC 4.6.1.12). Catalysed by 2-C-methyl-D-erythritol 2,4-cyclodiphosphate synthase: BSQ33_05705.
6. 2-C-Methyl-D-erythritol 2,4-cyclodiphosphate <=> 1-Hydroxy-2-methyl-2-butenyl 4-diphosphate. 2-C-Methyl-D-erythritol 2,4-cyclodiphosphate + 2 Reduced ferredoxin <=> 1-Hydroxy-2-methyl-2-butenyl 4-diphosphate + H2O + 2 Oxidized ferredoxin (R08689, EC 1.17.7.1). Catalysed by (E)-4-hydroxy-3-methylbut-2-enyl-diphosphate synthase: BSQ33_12625. Alternatively: 1-Hydroxy-2-methyl-2-butenyl 4-diphosphate + H2O + Oxidized flavodoxin <=> 2-C-Methyl-D-erythritol 2,4-cyclodiphosphate + Reduced flavodoxin (R10859, EC 1.17.7.3). Catalysed by (E)-4-hydroxy-3-methylbut-2-enyl-diphosphate synthase: BSQ33_12625.
7. 1-Hydroxy-2-methyl-2-butenyl 4-diphosphate <=> Isopentenyl diphosphate. 1-Hydroxy-2-methyl-2-butenyl 4-diphosphate + 2 Reduced ferredoxin + 2 H+ <=> Isopentenyl diphosphate + 2 Oxidized ferredoxin + H2O (R05884, EC 1.17.7.4). Catalysed by 4-hydroxy-3-methylbut-2-en-1-yl diphosphate reductase: BSQ33_12165.
8. Isopentenyl diphosphate <=> Dimethylallyl diphosphate. Reaction R01123. No gene is listed for this step.

Pimeloyl-ACP biosynthesis, BioC-BioH pathway, malonyl-ACP => pimeloyl-ACP (module M00572, partly present)
1. Malonyl-[acyl-carrier protein] <=> Malonyl-[acp] methyl ester. S-Adenosyl-L-methionine + Malonyl-[acyl-carrier protein] <=> S-Adenosyl-L-homocysteine + Malonyl-[acp] methyl ester (R09543, EC 2.1.1.197). Catalysed by malonyl-CoA O-methyltransferase: BSQ33_02740.
2. Malonyl-[acp] methyl ester <=> 3-Ketoglutaryl-[acp] methyl ester. Malonyl-[acp] methyl ester + Malonyl-[acyl-carrier protein] <=> 3-Ketoglutaryl-[acp] methyl ester + CO2 + Acyl-carrier protein (R10115, EC 2.3.1.179, 2.3.1.41). Catalysed by 3-oxoacyl-[acyl-carrier-protein] synthase I: BSQ33_04000; 3-oxoacyl-[acyl-carrier-protein] synthase II: BSQ33_10425, BSQ33_10435, BSQ33_14220.
3. 3-Ketoglutaryl-[acp] methyl ester <=> 3-Hydroxyglutaryl-[acp] methyl ester. 3-Ketoglutaryl-[acp] methyl ester + NADPH + H+ <=> 3-Hydroxyglutaryl-[acp] methyl ester + NADP+ (R10116, EC 1.1.1.100). Catalysed by 3-oxoacyl-[acyl-carrier protein] reductase: BSQ33_10450, fabG.
4. 3-Hydroxyglutaryl-[acp] methyl ester <=> Enoylglutaryl-[acp] methyl ester. 3-Hydroxyglutaryl-[acp] methyl ester <=> Enoylglutaryl-[acp] methyl ester + H2O (R10117, EC 4.2.1.59). Catalysed by 3-hydroxyacyl-[acyl-carrier-protein] dehydratase: BSQ33_04710.
5. Enoylglutaryl-[acp] methyl ester <=> Glutaryl-[acp] methyl ester. Reaction R10118. No gene is listed for this step.
6. Glutaryl-[acp] methyl ester <=> 3-Ketopimeloyl-[acp] methyl ester. Glutaryl-[acp] methyl ester + Malonyl-[acyl-carrier protein] <=> 3-Ketopimeloyl-[acp] methyl ester + CO2 + Acyl-carrier protein (R10119, EC 2.3.1.179, 2.3.1.41). Catalysed by 3-oxoacyl-[acyl-carrier-protein] synthase I: BSQ33_04000; 3-oxoacyl-[acyl-carrier-protein] synthase II: BSQ33_10425, BSQ33_10435, BSQ33_14220.
7. 3-Ketopimeloyl-[acp] methyl ester <=> 3-Hydroxypimeloyl-[acp] methyl ester. 3-Ketopimeloyl-[acp] methyl ester + NADPH + H+ <=> 3-Hydroxypimeloyl-[acp] methyl ester + NADP+ (R10120, EC 1.1.1.100). Catalysed by 3-oxoacyl-[acyl-carrier protein] reductase: BSQ33_10450, fabG.
8. 3-Hydroxypimeloyl-[acp] methyl ester <=> Enoylpimeloyl-[acp] methyl ester. 3-Hydroxypimeloyl-[acp] methyl ester <=> Enoylpimeloyl-[acp] methyl ester + H2O (R10121, EC 4.2.1.59). Catalysed by 3-hydroxyacyl-[acyl-carrier-protein] dehydratase: BSQ33_04710.
9. Enoylpimeloyl-[acp] methyl ester <=> Pimeloyl-[acyl-carrier protein] methyl ester. Reaction R10122. No gene is listed for this step.
10. Pimeloyl-[acyl-carrier protein] methyl ester <=> Pimeloyl-[acyl-carrier protein]. Pimeloyl-[acyl-carrier protein] methyl ester + H2O <=> Pimeloyl-[acyl-carrier protein] + Methanol (R09725, EC 3.1.1.85). Catalysed by pimeloyl-[acyl-carrier protein] methyl ester esterase: BSQ33_07560.

Formaldehyde assimilation, serine pathway (module M00346, partly present)
1. Glycine <=> L-Serine. Reaction R00945 (glyA), as in step 4 of module M00975.
2. L-Serine <=> Hydroxypyruvate. L-Serine + Glyoxylate <=> Hydroxypyruvate + Glycine (R00588, EC 2.6.1.45). Catalysed by alanine-glyoxylate transaminase / serine-glyoxylate transaminase / serine-pyruvate transaminase: BSQ33_06800.
3. Hydroxypyruvate <=> D-Glycerate. D-Glycerate + NAD+ <=> Hydroxypyruvate + NADH + H+ (R01388, EC 1.1.1.29). Catalysed by glycerate dehydrogenase: BSQ33_11045.
4. D-Glycerate <=> 2-Phospho-D-glycerate. D-Glycerate + ATP <=> 2-Phospho-D-glycerate + ADP (R08572, EC 2.7.1.165). Catalysed by glycerate 2-kinase: BSQ33_18060.
5. 2-Phospho-D-glycerate <=> Phosphoenolpyruvate. Reaction R00658 (BSQ33_11385), as in step 9 of module M00001.
6. Phosphoenolpyruvate <=> Oxaloacetate. Reaction R00345 (BSQ33_10270), as in step 3 of module M00173.
7. Oxaloacetate <=> (S)-Malate. Reaction R00342 (BSQ33_06520), as in step 10 of module M00009.
8. (S)-Malate <=> L-Malyl-CoA. Reaction R01256. No gene is listed for this step.
9. L-Malyl-CoA <=> Glyoxylate. Reaction R00473. No gene is listed for this step.
10. Glyoxylate <=> Glycine. Reaction R00588 (BSQ33_06800), as in step 2 of module M00346.

Cobalamin biosynthesis, aerobic, uroporphyrinogen III => precorrin 2 => cobyrinate a,c-diamide (module M00925, partly present)
1. Uroporphyrinogen III <=> Precorrin 2. Reaction R03194 (BSQ33_10740, BSQ33_18900, BSQ33_08260), as in step 1 of module M00924.
2. Precorrin 2 <=> Precorrin 3A. S-Adenosyl-L-methionine + Precorrin 2 <=> S-Adenosyl-L-homocysteine + Precorrin 3A + H+ (R03948, EC 2.1.1.130). Catalysed by precorrin-2/cobalt-factor-2 C20-methyltransferase: BSQ33_18850.
3. Precorrin 3A <=> Precorrin 3B. Reaction R05217. No gene is listed for this step.
4. Precorrin 3B <=> Precorrin 4. S-Adenosyl-L-methionine + Precorrin 3B <=> S-Adenosyl-L-homocysteine + Precorrin 4 (R05180, EC 2.1.1.131). Catalysed by precorrin-3B C17-methyltransferase / cobalt-factor III methyltransferase: BSQ33_18865.
5. Precorrin 4 <=> Precorrin 5. S-Adenosyl-L-methionine + Precorrin 4 <=> S-Adenosyl-L-homocysteine + Precorrin 5 (R05181, EC 2.1.1.133). Catalysed by precorrin-4/cobalt-precorrin-4 C11-methyltransferase: BSQ33_18875.
6. Precorrin 5 <=> Precorrin 6X. Reaction R05219. No gene is listed for this step.
7. Precorrin 6X <=> Precorrin 6Y. Precorrin 6Y + NADP+ <=> Precorrin 6X + NADPH + H+ (R05150, EC 1.3.1.54). Catalysed by precorrin-6A/cobalt-precorrin-6A reductase: BSQ33_18860.
8. Precorrin 6Y <=> Precorrin 8X. Reaction R05149. No gene is listed for this step.
9. Precorrin 8X <=> Hydrogenobyrinate (R05177, EC 5.4.99.61). Catalysed by precorrin-8X/cobalt-precorrin-8 methylmutase: cbiC.
10. Hydrogenobyrinate <=> Hydrogenobyrinate a,c diamide. Hydrogenobyrinate + 2 L-Glutamine + 2 ATP + 2 H2O <=> Hydrogenobyrinate a,c diamide + 2 Orthophosphate + 2 L-Glutamate + 2 ADP (R05224, EC 6.3.5.9). Catalysed by cobyrinic acid a,c-diamide synthase: BSQ33_16765.
11. Hydrogenobyrinate a,c diamide <=> Cob(II)yrinate a,c diamide. Reaction R05227. No gene is listed for this step.

Arginine biosynthesis, glutamate => acetylcitrulline => arginine (module M00845, partly present)
1. L-Glutamate <=> N-Acetyl-L-glutamate. Reaction R00259 (BSQ33_04980), as in step 1 of module M00028.
2. N-Acetyl-L-glutamate <=> N-Acetyl-L-glutamate 5-phosphate. Reaction R02649 (BSQ33_10285), as in step 2 of module M00028.
3. N-Acetyl-L-glutamate 5-phosphate <=> N-Acetyl-L-glutamate 5-semialdehyde. Reaction R03443 (BSQ33_10280), as in step 3 of module M00028.
4. N-Acetyl-L-glutamate 5-semialdehyde <=> N-Acetylornithine. Reaction R02283 (BSQ33_10485), as in step 4 of module M00028.
5. N-Acetylornithine + Carbamoyl phosphate <=> N-Acetyl-L-citrulline. Reaction R07245. No gene is listed for this step.
6. N-Acetyl-L-citrulline <=> L-Citrulline. N-Acetyl-L-citrulline + H2O <=> Acetate + L-Citrulline (R09107, EC 3.5.1.16). Catalysed by acetylornithine deacetylase: BSQ33_10275.
7. L-Citrulline + L-Aspartate <=> N-(L-Arginino)succinate. ATP + L-Citrulline + L-Aspartate <=> AMP + Diphosphate + N-(L-Arginino)succinate (R01954, EC 6.3.4.5). Catalysed by argininosuccinate synthase: BSQ33_10290.
8. N-(L-Arginino)succinate <=> L-Arginine + Fumarate. Reaction R01086. No gene is listed for this step.

Pantothenate biosynthesis, valine/L-aspartate => pantothenate (module M00119, partly present)
1. L-Valine <=> 3-Methyl-2-oxobutanoic acid. Reaction R01214 (BSQ33_00370, BSQ33_09065, BSQ33_21070), as in step 5 of module M00019.
2. 3-Methyl-2-oxobutanoic acid <=> 2-Dehydropantoate. 5,10-Methylenetetrahydrofolate + 3-Methyl-2-oxobutanoic acid + H2O <=> Tetrahydrofolate + 2-Dehydropantoate (R01226, EC 2.1.2.11). Catalysed by 3-methyl-2-oxobutanoate hydroxymethyltransferase: BSQ33_11690.
3. 2-Dehydropantoate <=> (R)-Pantoate. (R)-Pantoate + NADP+ <=> 2-Dehydropantoate + NADPH + H+ (R02472, EC 1.1.1.169). Catalysed by 2-dehydropantoate 2-reductase: BSQ33_04950.
4. New starting compound: L-Aspartate <=> beta-Alanine. L-Aspartate <=> beta-Alanine + CO2 (R00489, EC 4.1.1.11). Catalysed by aspartate 1-decarboxylase: BSQ33_15645.
5. (R)-Pantoate + beta-Alanine <=> Pantothenate. ATP + (R)-Pantoate + beta-Alanine <=> AMP + Diphosphate + Pantothenate (R02473, EC 6.3.2.1). Catalysed by pantoate--beta-alanine ligase: BSQ33_11685.

Purine degradation, xanthine => urea (module M00546, partly present)
1. Xanthine <=> Urate. Reaction R02103 (BSQ33_17195, BSQ33_17190), as in step 7 of module M00958.
2. Urate <=> 5-Hydroxyisourate. Urate + NADH + H+ + Oxygen <=> 5-Hydroxyisourate + NAD+ + H2O (R09514, EC 1.14.13.113). Catalysed by FAD-dependent urate hydroxylase: BSQ33_05670.
3. 5-Hydroxyisourate <=> 5-Hydroxy-2-oxo-4-ureido-2,5-dihydro-1H-imidazole-5-carboxylate. 5-Hydroxyisourate + H2O <=> 5-Hydroxy-2-oxo-4-ureido-2,5-dihydro-1H-imidazole-5-carboxylate (R06601, EC 3.5.2.17). Catalysed by 5-hydroxyisourate hydrolase: BSQ33_17175.
4. 5-Hydroxy-2-oxo-4-ureido-2,5-dihydro-1H-imidazole-5-carboxylate <=> (S)-Allantoin. 5-Hydroxy-2-oxo-4-ureido-2,5-dihydro-1H-imidazole-5-carboxylate <=> (S)-Allantoin + CO2 (R06604, EC 4.1.1.97). Catalysed by 2-oxo-4-hydroxy-4-carboxy-5-ureidoimidazoline decarboxylase: BSQ33_17180.
5. (S)-Allantoin <=> Allantoate. (S)-Allantoin + H2O <=> Allantoate (R02425, EC 3.5.2.5). Catalysed by allantoinase: BSQ33_18230.
6. Allantoate <=> Urea. Reaction R02422. No gene is listed for this step.

Pyrimidine deoxyribonucleotide biosynthesis, UDP => dTTP (module M00938, partly present)
1. UDP <=> dUDP. Reaction R02018 (BSQ33_00540, BSQ33_00535), as in step 7 of module M00053.
2. dUDP <=> dUTP. Reaction R02331 (BSQ33_12610), as in step 8 of module M00053.
3. dUTP <=> dUMP. Reaction R02100. No gene is listed for this step.
4. dUMP <=> dTMP. dUMP + 5,10-Methylenetetrahydrofolate <=> Dihydrofolate + dTMP (R02101, EC 2.1.1.45). Catalysed by thymidylate synthase: BSQ33_12120.
5. dTMP <=> dTDP. ATP + dTMP <=> ADP + dTDP (R02094, EC 2.7.4.9). Catalysed by dTMP kinase: BSQ33_14235.
6. dTDP <=> dTTP. ATP + dTDP <=> ADP + dTTP (R02093, EC 2.7.4.6). Catalysed by nucleoside-diphosphate kinase: BSQ33_12610.

CDP-Tyv biosynthesis, Glc-1P => CDP-Par => CDP-Tyv (module M01029, partly present)
1. D-Glucose 1-phosphate <=> CDP-glucose. CTP + D-Glucose 1-phosphate <=> Diphosphate + CDP-glucose (R00956, EC 2.7.7.33). Catalysed by glucose-1-phosphate cytidylyltransferase: BSQ33_09835.
2. CDP-glucose <=> CDP-4-dehydro-6-deoxy-D-glucose. CDP-glucose <=> CDP-4-dehydro-6-deoxy-D-glucose + H2O (R02426, EC 4.2.1.45). Catalysed by CDP-glucose 4,6-dehydratase: BSQ33_09840.
3. CDP-4-dehydro-6-deoxy-D-glucose <=> CDP-4-dehydro-3,6-dideoxy-D-glucose. CDP-4-dehydro-3,6-dideoxy-D-glucose + NAD+ + H2O <=> CDP-4-dehydro-6-deoxy-D-glucose + NADH + H+ (R03391, EC 1.17.1.1). Catalysed by CDP-4-dehydro-6-deoxyglucose reductase, E1: BSQ33_09845. Alternatively: CDP-4-dehydro-3,6-dideoxy-D-glucose + NADP+ + H2O <=> CDP-4-dehydro-6-deoxy-D-glucose + NADPH + H+ (R03392, EC 1.17.1.1). Catalysed by CDP-4-dehydro-6-deoxyglucose reductase, E1: BSQ33_09845.
4. CDP-4-dehydro-3,6-dideoxy-D-glucose <=> CDP-3,6-dideoxy-D-glucose. CDP-3,6-dideoxy-D-glucose + NADP+ <=> CDP-4-dehydro-3,6-dideoxy-D-glucose + NADPH + H+ (R04265, EC 1.1.1.342). Catalysed by CDP-paratose synthetase: BSQ33_09850.
5. CDP-3,6-dideoxy-D-glucose <=> CDP-3,6-dideoxy-D-mannose. Reaction R04266. No gene is listed for this step.

Ascorbate biosynthesis, animals, glucose-1P => ascorbate (module M00129, partly present)
1. D-Glucose 1-phosphate <=> UDP-glucose. Reaction R00289 (BSQ33_06815), as in step 1 of module M00854.
2. UDP-glucose <=> UDP-glucuronate. UDP-glucose + H2O + 2 NAD+ <=> UDP-glucuronate + 2 NADH + 2 H+ (R00286, EC 1.1.1.22). Catalysed by UDPglucose 6-dehydrogenase: BSQ33_09500.
3. UDP-glucuronate <=> beta-D-Glucuronoside. Reaction R01383. No gene is listed for this step.
4. beta-D-Glucuronoside <=> D-Glucuronate. H2O + beta-D-Glucuronoside <=> D-Glucuronate + Alcohol (R01478, EC 3.2.1.31). Catalysed by beta-glucuronidase: BSQ33_15955.
5. D-Glucuronate <=> L-Gulonate. Reaction R01481. No gene is listed for this step.
6. L-Gulonate <=> L-Gulono-1,4-lactone. L-Gulono-1,4-lactone + H2O <=> L-Gulonate (R02933, EC 3.1.1.17). Catalysed by gluconolactonase: BSQ33_11670.
7. L-Gulono-1,4-lactone => Ascorbate. Reaction R03184 then R00647 or R10053. No gene is listed for this step.

Arginine succinyltransferase pathway, arginine => glutamate (module M00879, partly present)
1. L-Arginine <=> N2-Succinyl-L-arginine. Succinyl-CoA + L-Arginine <=> CoA + N2-Succinyl-L-arginine (R00832, EC 2.3.1.109). Catalysed by arginine N-succinyltransferase: BSQ33_10490, BSQ33_16425, BSQ33_16430.
2. N2-Succinyl-L-arginine <=> N2-Succinyl-L-ornithine. N2-Succinyl-L-arginine + 2 H2O <=> N2-Succinyl-L-ornithine + CO2 + 2 Ammonia (R04189, EC 3.5.3.23). Catalysed by succinylarginine dihydrolase: BSQ33_16440.
3. N2-Succinyl-L-ornithine <=> N-Succinyl-L-glutamate 5-semialdehyde. Reaction R04217. No gene is listed for this step.
4. N-Succinyl-L-glutamate 5-semialdehyde <=> N-Succinyl-L-glutamate. N-Succinyl-L-glutamate 5-semialdehyde + NAD+ + H2O <=> N-Succinyl-L-glutamate + NADH + H+ (R05049, EC 1.2.1.71). Catalysed by succinylglutamic semialdehyde dehydrogenase: BSQ33_16435.
5. N-Succinyl-L-glutamate <=> L-Glutamate. N-Succinyl-L-glutamate + H2O <=> L-Glutamate + Succinate (R00411, EC 3.5.1.96). Catalysed by succinylglutamate desuccinylase: BSQ33_02210, BSQ33_16445.

Ornithine-ammonia cycle (module M00978, partly present)
1. Ammonia <=> L-Glutamine. ATP + L-Glutamate + Ammonia <=> ADP + Orthophosphate + L-Glutamine (R00253, EC 6.3.1.2). Catalysed by glutamine synthetase: BSQ33_07685.
2. L-Glutamine <=> Carbamoyl phosphate. Reaction R00575 (BSQ33_05235, BSQ33_05240), as in step 1 of module M00051.
3. Carbamoyl phosphate <=> L-Citrulline. Carbamoyl phosphate + L-Ornithine <=> Orthophosphate + L-Citrulline (R01398, EC 2.1.3.3). Catalysed by ornithine carbamoyltransferase: BSQ33_11000.
4. L-Citrulline <=> N-(L-Arginino)succinate. Reaction R01954 (BSQ33_10290), as in step 7 of module M00845.
5. N-(L-Arginino)succinate <=> L-Arginine. Reaction R01086. No gene is listed for this step.
6. L-Arginine <=> CO2 + Ammonia. Reaction R13308. No gene is listed for this step.

GABA (gamma-Aminobutyrate) shunt (module M00027, partly present)
1. L-Glutamate <=> 4-Aminobutanoate. Reaction R00261. No gene is listed for this step.
2. 4-Aminobutanoate <=> Succinate semialdehyde. 4-Aminobutanoate + 2-Oxoglutarate <=> Succinate semialdehyde + L-Glutamate (R01648, EC 2.6.1.19). Catalysed by 4-aminobutyrate aminotransferase / (S)-3-amino-2-methylpropionate transaminase / 5-aminovalerate transaminase: BSQ33_11210.
3. Succinate semialdehyde <=> Succinate. Succinate semialdehyde + NAD+ + H2O <=> Succinate + NADH + H+ (R00713, EC 1.2.1.16). Catalysed by succinate-semialdehyde dehydrogenase / glutarate-semialdehyde dehydrogenase: gabD (BSQ33_11215). Alternatively: Succinate semialdehyde + NADP+ + H2O <=> Succinate + NADPH + H+ (R00714, EC 1.2.1.16, 1.2.1.79). Catalysed by succinate-semialdehyde dehydrogenase / glutarate-semialdehyde dehydrogenase: gabD.
